One subsystem of 486.36 (emmamglass/Bacterial_Pathogens_GENRE_Database), a genome-scale metabolic model of Neisseria lactamica: 42 reactions and 20 genes.
The model file names no subsystems; reactions are grouped by the subsystem or pathway that their identifiers have in BiGG, VMH, KEGG or MetaCyc, so a group may be only a fragment of its pathway.
The model names genes by KEGG entries, such as nla:NLA_1270. These are probably homologs, not this organism's own genes.

1. Fatty-Acid Synthase, EC 2.3.1.85, 2.3.1.86, 4.2.1.58
   (R)-3-Hydroxyoctanoyl-[acyl-carrier protein] <=> (2E)-Octenoyl-[acp] + H2O  (cytosol)
   Genes: nla:NLA_1270 or dtx:ATSB10_15310

2. Enoyl-[Acyl-Carrier-Protein] Reductase (Nadph) (N-C8:0), EC 1.3.1.10, 1.3.1.39, 2.3.1.85
   NADPH + H+ + (2E)-Octenoyl-[acp] <=> NADP + Octanoyl-ACP  (cytosol)
   Genes: nme:NMB0336

3. 3-oxo-decanoyl-[acyl-carrier protein] synthase, EC 2.3.1.179, 2.3.1.180, 2.3.1.41
   Octanoyl-ACP + Malonyl-acyl-carrierprotein- <=> 3-oxodecanoyl-acp + CO2 + ACP  (cytosol)
   Genes: nla:NLA_5690 or nla:NLA_5780 or mfla:GO485_08230 or dvn:HQ394_00695 or aok:A3BBH6_12050 or nla:NLA_1840

4. (3R)-3-Hydroxydecanoyl-[acyl-carrier-protein]:NADP+ oxidoreductase, EC 1.1.1.100, 2.3.1.85, 2.3.1.86
   NADP + (R)-3-Hydroxydecanoyl-[acyl-carrier protein] <=> NADPH + H+ + 3-oxodecanoyl-acp  (cytosol)
   Genes: nla:NLA_5790 or bagr:BA6348_04195 or nla:NLA_18670

5. 3-oxo-hexanoyl-[acyl-carrier protein] synthase, EC 2.3.1.179, 2.3.1.180, 2.3.1.41
   Butyryl-ACP + Malonyl-acyl-carrierprotein- <=> CO2 + 3-Oxohexanoyl-[acp] + ACP  (cytosol)
   Genes: nla:NLA_5690 or nla:NLA_5780 or mfla:GO485_08230 or dvn:HQ394_00695 or aok:A3BBH6_12050 or nla:NLA_1840

6. 3-Hydroxyhexanoyl-[Acyl-Carrier Protein] Reductase, EC 1.1.1.100, 2.3.1.85, 2.3.1.86
   NADP + D-3-Hydroxyhexanoyl-[acp] <=> NADPH + 3-Oxohexanoyl-[acp]  (cytosol)
   Genes: nla:NLA_5790 or bagr:BA6348_04195 or nla:NLA_18670

7. 3-oxoacyl-[acyl-carrier-protein] synthase, EC 2.3.1.179, 2.3.1.180, 2.3.1.41
   Myristoyl-ACP + Malonyl-acyl-carrierprotein- <=> 3-oxohexadecanoyl-acp + CO2 + ACP  (cytosol)
   Genes: nla:NLA_5690 or nla:NLA_5780 or mfla:GO485_08230 or dvn:HQ394_00695 or aok:A3BBH6_12050 or nla:NLA_1840

8. (3R)-3-Hydroxypalmitoyl-[acyl-carrier-protein]:NADP+ oxidoreductase, EC 1.1.1.100, 2.3.1.85, 2.3.1.86
   NADP + 2 H+ + R-3-hydroxypalmitoyl-acyl-carrierprotein- <=> NADPH + 3-oxohexadecanoyl-acp  (cytosol)
   Genes: nla:NLA_5790 or bagr:BA6348_04195 or nla:NLA_18670

9. Beta-Ketoacyl-Acp Synthetase, EC 2.3.1.179, 2.3.1.180, 2.3.1.41
   Dodecanoyl-ACP + Malonyl-acyl-carrierprotein- <=> 3-oxotetradecanoyl-acp + CO2 + ACP  (cytosol)
   Genes: nla:NLA_5690 or nla:NLA_5780 or mfla:GO485_08230 or dvn:HQ394_00695 or aok:A3BBH6_12050 or nla:NLA_1840

10. 3-Oxo-Meristoyl-[Acyl-Carrier Protein] Reductase, EC 1.1.1.100, 2.3.1.85, 2.3.1.86
   NADP + HMA <=> NADPH + 3-oxotetradecanoyl-acp  (cytosol)
   Genes: nla:NLA_5790 or bagr:BA6348_04195 or nla:NLA_18670

11. 3-oxo-octanoyl-[acyl-carrier protein] synthase, EC 2.3.1.179, 2.3.1.180, 2.3.1.41
   Hexanoyl-ACP + H+ + Malonyl-acyl-carrierprotein- <=> 3-oxooctanoyl-acp + CO2 + ACP  (cytosol)
   Genes: nla:NLA_5690 or nla:NLA_5780 or mfla:GO485_08230 or dvn:HQ394_00695 or aok:A3BBH6_12050 or nla:NLA_1840

12. (3R)-3-Hydroxyoctanoyl-[acyl-carrier-protein]:NADP+ oxidoreductase, EC 1.1.1.100, 2.3.1.85, 2.3.1.86
   NADP + (R)-3-Hydroxyoctanoyl-[acyl-carrier protein] <=> NADPH + H+ + 3-oxooctanoyl-acp  (cytosol)
   Genes: nla:NLA_5790 or bagr:BA6348_04195 or nla:NLA_18670

13. Acetoacetyl-[Acyl-Carrier Protein] Synthase, EC 2.3.1.179, 2.3.1.180, 2.3.1.41
   Acetyl-ACP + Malonyl-acyl-carrierprotein- <=> Acetoacetyl-ACP + CO2 + ACP  (cytosol)
   Genes: nla:NLA_5690 or nla:NLA_5780 or mfla:GO485_08230 or dvn:HQ394_00695 or aok:A3BBH6_12050 or nla:NLA_1840

14. (3R)-3-Hydroxybutanoyl-[acyl-carrier protein]:NADP+ oxidoreductase, EC 1.1.1.100, 2.3.1.85, 2.3.1.86
   NADP + (R)-3-Hydroxybutanoyl-[acyl-carrier protein] <=> NADPH + Acetoacetyl-ACP  (cytosol)
   Genes: nla:NLA_5790 or bagr:BA6348_04195 or nla:NLA_18670

15. 3-oxo-dodecanoyl-[acyl-carrier protein] synthase, EC 2.3.1.179, 2.3.1.180, 2.3.1.41
   Decanoyl-ACP + Malonyl-acyl-carrierprotein- <=> 3-oxododecanoyl-acp + CO2 + ACP  (cytosol)
   Genes: nla:NLA_5690 or nla:NLA_5780 or mfla:GO485_08230 or dvn:HQ394_00695 or aok:A3BBH6_12050 or nla:NLA_1840

16. 3-Oxo-Dodecanoyl-[Acyl-Carrier Protein] Reductase, EC 1.1.1.100, 2.3.1.85, 2.3.1.86
   NADP + D-3-Hydroxydodecanoyl-[acp] <=> NADPH + 3-oxododecanoyl-acp  (cytosol)
   Genes: nla:NLA_5790 or bagr:BA6348_04195 or nla:NLA_18670

17. 3-Oxoacyl-[Acyl-Carrier-Protein] Synthase Homolog, EC 2.3.1.-, 2.3.1.179, 2.3.1.41
   hexadecanoyl-acp + H+ + Malonyl-acyl-carrierprotein- <=> 3-Oxostearoyl-[acp] + CO2 + ACP  (cytosol)
   Genes: nla:NLA_5690 or nla:NLA_5780 or mfla:GO485_08230 or dvn:HQ394_00695 or aok:A3BBH6_12050 or nla:NLA_1840

18. FabD, EC 2.3.1.39, 2.3.1.85, 2.3.1.86
   Malonyl-CoA + H+ + ACP <=> CoA + Malonyl-acyl-carrierprotein-  (cytosol)
   Genes: nma:NMA0536

19. 3-oxoacyl-[acyl-carrier-protein] reductase, EC 1.1.1.100
   NADPH + H+ + 3-Oxostearoyl-[acp] <=> NADP + 3-Hydroxystearoyl-[acp]  (cytosol)
   Genes: nla:NLA_5790 or bagr:BA6348_04195 or nla:NLA_18670

20. 3-Hydroxyacyl-Thioester Dehydratase, EC 4.2.1.-
   3-Hydroxystearoyl-[acp] <=> (2E)-Octadecenoyl-[acp] + H2O  (cytosol)
   Genes: nla:NLA_1270 or dtx:ATSB10_15310

21. Trans-Octadec-2-Enoyl-[Acyl-Carrier-Protein] Reductase, EC 1.3.1.-, 1.3.1.9
   Stearoyl-[acyl-carrier protein] + NAD <=> NADH + H+ + (2E)-Octadecenoyl-[acp]  (cytosol)
   Genes: nme:NMB0336

22. Trans Oct-2-Enoyl-[Acp] Reductase, EC 1.3.1.9, 2.3.1.86
   NAD + Octanoyl-ACP <=> NADH + H+ + (2E)-Octenoyl-[acp]  (cytosol)
   Genes: nme:NMB0336

23. Fatty-Acid Synthase, EC 2.3.1.85, 2.3.1.86, 4.2.1.58
   D-3-Hydroxyhexanoyl-[acp] <=> (2E)-Hexenoyl-[acp] + H2O  (cytosol)
   Genes: nla:NLA_1270 or dtx:ATSB10_15310

24. Enoyl-[Acyl-Carrier-Protein] Reductase (Nadph) (N-C6:0), EC 1.3.1.10, 1.3.1.39, 2.3.1.85
   NADPH + H+ + (2E)-Hexenoyl-[acp] <=> NADP + Hexanoyl-ACP  (cytosol)
   Genes: nme:NMB0336

25. Trans Hex-2-Enoyl-[Acp]-Reductase, EC 1.3.1.9, 2.3.1.86
   NAD + Hexanoyl-ACP <=> NADH + H+ + (2E)-Hexenoyl-[acp]  (cytosol)
   Genes: nme:NMB0336

26. Fatty-Acid Synthase, EC 2.3.1.85, 2.3.1.86, 4.2.1.58
   (R)-3-Hydroxydecanoyl-[acyl-carrier protein] <=> (2E)-Decenoyl-[acp] + H2O + H+  (cytosol)
   Genes: nla:NLA_1270 or dtx:ATSB10_15310

27. 2enoyl-acp reductase (c10:0), EC 1.3.1.9, 2.3.1.86
   NAD + Decanoyl-ACP <=> NADH + 2 H+ + (2E)-Decenoyl-[acp]  (cytosol)
   Genes: nme:NMB0336

28. Enoyl-[Acyl-Carrier-Protein] Reductase (Nadph) (N-C10:0), EC 1.3.1.10, 2.3.1.85
   NADPH + 2 H+ + (2E)-Decenoyl-[acp] <=> NADP + Decanoyl-ACP  (cytosol)
   Genes: nme:NMB0336

29. Crotonoyl-[Acyl-Carrier-Protein] Hydratase, EC 4.2.1.58
   (R)-3-Hydroxybutanoyl-[acyl-carrier protein] <=> But-2-enoyl-[acyl-carrier protein] + H2O  (cytosol)
   Genes: nla:NLA_1270 or dtx:ATSB10_15310

30. 2enoyl-acp reductase (c4:0), EC 1.3.1.9, 2.3.1.86
   NAD + Butyryl-ACP <=> NADH + 2 H+ + But-2-enoyl-[acyl-carrier protein]  (cytosol)
   Genes: nme:NMB0336

31. Enoyl-[Acyl-Carrier-Protein] Reductase (Nadph) (N-C4:0), EC 1.3.1.10
   NADPH + 2 H+ + But-2-enoyl-[acyl-carrier protein] <=> NADP + Butyryl-ACP  (cytosol)
   Genes: nme:NMB0336

32. Fatty-Acid Synthase, EC 2.3.1.85, 2.3.1.86, 4.2.1.58
   D-3-Hydroxydodecanoyl-[acp] <=> (2E)-Dodecenoyl-[acp] + H2O  (cytosol)
   Genes: nla:NLA_1270 or dtx:ATSB10_15310

33. Trans Dodec-2-Enoyl-[Acp] Reductase, EC 1.3.1.9, 2.3.1.86
   NAD + Dodecanoyl-ACP <=> NADH + 2 H+ + (2E)-Dodecenoyl-[acp]  (cytosol)
   Genes: nme:NMB0336

34. Enoyl-[Acyl-Carrier-Protein] Reductase (Nadph) (N-C12:0), EC 1.3.1.10, 1.3.1.39, 2.3.1.85
   NADPH + 2 H+ + (2E)-Dodecenoyl-[acp] <=> NADP + Dodecanoyl-ACP  (cytosol)
   Genes: nme:NMB0336

35. Fatty-Acid Synthase, EC 2.3.1.85, 2.3.1.86, 4.2.1.59
   HMA <=> (2E)-Tetradecenoyl-[acp] + H2O  (cytosol)
   Genes: nla:NLA_1270 or dtx:ATSB10_15310

36. C-acyltransferase(decarboxylating, oxoacyl- and enoyl-reducing), EC 1.3.1.9, 2.3.1.86
   NAD + Myristoyl-ACP <=> NADH + 2 H+ + (2E)-Tetradecenoyl-[acp]  (cytosol)
   Genes: nme:NMB0336

37. C-acyltransferase(decarboxylating, oxoacyl- and enoyl-reducing and, EC 1.3.1.10, 2.3.1.85
   NADP + Myristoyl-ACP <=> NADPH + 2 H+ + (2E)-Tetradecenoyl-[acp]  (cytosol)
   Genes: nme:NMB0336

38. Fatty-Acid Synthase, EC 2.3.1.85, 2.3.1.86, 4.2.1.61
   R-3-hydroxypalmitoyl-acyl-carrierprotein- + 2 H+ <=> (2E)-Hexadecenoyl-[acp] + H2O  (cytosol)
   Genes: nla:NLA_1270 or dtx:ATSB10_15310

39. Hexadecanoyl-[Acyl-Carrier Protein:Malonyl-Coa, EC 1.3.1.10, 2.3.1.85
   NADPH + H+ + (2E)-Hexadecenoyl-[acp] <=> NADP + hexadecanoyl-acp  (cytosol)
   Genes: nme:NMB0336

40. 2enoyl-acp reductase (c16:0), EC 1.3.1.9, 2.3.1.86
   NAD + hexadecanoyl-acp <=> NADH + H+ + (2E)-Hexadecenoyl-[acp]  (cytosol)
   Genes: nme:NMB0336

41. ACCOACr, EC 6.4.1.2
   ATP + Acetyl-CoA + H2CO3 => ADP + Phosphate + H+ + Malonyl-CoA  (cytosol)
   Genes: nla:NLA_15630 or nla:NLA_18050 or nla:NLA_9770 or nla:NLA_18040

42. Acyl-Coenzyme A Ligase, EC 6.2.1.3
   Palmitate + ATP + CoA => PPi + AMP + H+ + Palmitoyl-CoA  (cytosol)
   Genes: bgm:CAL15_20670 or nmc:NMC1472 or nma:NMA1482

Subsystem: Fatty acid biosynthesis